Nucleotide interconversion in Erysipelotrichaceae bacterium 21 3
Subsystem of AGORA2 Erysipelotrichaceae bacterium 21 3, a genome-scale metabolic model of Erysipelotrichaceae bacterium 21 3, version 2.01. It holds 55 reactions and 37 genes.

reaction | equation | compartment | EC | gene rule | PMID
ADK1: Adenylate Kinase | AMP + ATP <-> 2 ADP | cytosol | 2.7.4.3 | HMPREF0982_RS08025 | -
ADNCYC: Adenylate Cyclase | ATP -> 3,5-cyclic AMP(1-) + Diphosphate | cytosol | 4.6.1.1 | HMPREF0982_RS11185 or HMPREF0982_RS11185 | -
ADPRDP: ADPribose Diphosphatase | ADPribose + H2O -> AMP + 2 H+ + alpha-D-Ribose 5-phosphate | cytosol | 3.6.1.13 | HMPREF0982_RS14230 | -
ADSS: Adenylosuccinate Synthase | L-aspartate + GTP + IMP -> N6-(1,2-Dicarboxyethyl)-AMP + GDP + 2 H+ + phosphate | cytosol | 6.3.4.4 | HMPREF0982_RS00335 | -
BPNT: 3, 5-Bisphosphate Nucleotidase | H2O + adenosine 3,5-bismonophosphate(4-) -> AMP + phosphate | cytosol | 3.1.3.7, 3.1.3.97 | - | -
CYTDK1: ATPcytidine 5-Phosphotransferase | ATP + Cytidine -> ADP + CMP + H+ | cytosol | 2.7.1.213, 2.7.1.48 | HMPREF0982_RS13540 or HMPREF0982_RS04005 | -
CYTDK2: cytidine kinase (GTP) | Cytidine + GTP -> CMP + GDP + H+ | cytosol | 2.7.1.213, 2.7.1.48 | HMPREF0982_RS13540 or HMPREF0982_RS04005 | -
CYTK1: Cytidylate Kinase (CMP) | ATP + CMP <-> ADP + CDP | cytosol | 2.7.4.14, 2.7.4.25 | HMPREF0982_RS00230 or HMPREF0982_RS09345 | -
NDPK3: Nucleoside-Diphosphate Kinase (ATP:CDP) | ATP + CDP <-> ADP + CTP | cytosol | 2.7.4.6 | HMPREF0982_RS19665 | -
RNTR3: ribonucleoside-triphosphate reductase (CTP) | CTP + Reduced thioredoxin -> dCTP + H2O + Oxidized thioredoxin | cytosol | 1.17.4.2 | HMPREF0982_RS04470 or HMPREF0982_RS09935 or HMPREF0982_RS11280 | -
NDPK7: Nucleoside-Diphosphate Kinase (ATP:dCDP) | ATP + dCDP <-> ADP + dCTP | cytosol | 2.7.4.6 | HMPREF0982_RS19665 | -
RNDR3: Ribonucleoside-Diphosphate Reductase (CDP) | CDP + Reduced thioredoxin -> dCDP + H2O + Oxidized thioredoxin | cytosol | 1.17.4.1 | HMPREF0982_RS18895 or (unknown gene and HMPREF0982_RS18890 and unknown gene) or HMPREF0982_RS18900 | -
CYTK2: Cytidylate Kinase (dCMP) | ATP + dCMP <-> ADP + dCDP | cytosol | 2.7.4.13, 2.7.4.14, 2.7.4.25 | HMPREF0982_RS09345 or HMPREF0982_RS00230 | -
DGK1: Deoxyguanylate Kinase (dGMP:ATP) | ATP + dGMP <-> ADP + dGDP | cytosol | 2.7.4.12, 2.7.4.13, 2.7.4.8 | HMPREF0982_RS03190 or HMPREF0982_RS08495 | -
NDPK5: Nucleoside-Diphosphate Kinase (ATP:dGDP) | ATP + dGDP <-> ADP + dGTP | cytosol | 2.7.4.6 | HMPREF0982_RS19665 | -
NTPTP1: Nucleoside triphosphate tripolyhydrolase | dGTP + H2O -> Deoxyguanosine + triphosphate(5-) | cytosol | 3.1.5.1 | HMPREF0982_RS10170 or HMPREF0982_RS05530 | -
ADK2: adenylate kinase (Inorganic triphosphate) | AMP + triphosphate(5-) <-> ADP + Diphosphate | cytosol | 2.7.4.3 | HMPREF0982_RS08025 | -
DURIK1: Deoxyuridine Kinase (ATP:Deoxyuridine) | ATP + Deoxyuridine -> ADP + dUMP + H+ | cytosol | 2.7.1.145, 2.7.1.21 | HMPREF0982_RS12780 | -
TMDS: Thymidylate Synthase | dUMP + 5,10-Methylenetetrahydrofolate -> 7,8-Dihydrofolate + dTMP | cytosol | 2.1.1.45 | - | -
DTMPK: DTMP Kinase | ATP + dTMP -> ADP + dTDP | cytosol | 2.7.4.12, 2.7.4.13, 2.7.4.9 | HMPREF0982_RS11245 | -
NDPK4: Nucleoside-Diphosphate Kinase (ATP:dTDP) | ATP + dTDP <-> ADP + dTTP | cytosol | 2.7.4.6 | HMPREF0982_RS19665 | -
DURIPP: Deoxyuridine Phosphorylase | Deoxyuridine + phosphate <-> 2-Deoxy-D-ribose 1-phosphate + uracil | cytosol | 2.4.2.1, 2.4.2.2, 2.4.2.3, 2.4.2.4 | (HMPREF0982_RS05940 or HMPREF0982_RS19595 or HMPREF0982_RS17865 or HMPREF0982_RS16665) or HMPREF0982_RS00655 | -
IMPD: IMP Dehydrogenase | H2O + IMP + NAD+ -> H+ + NADH + Xanthosine 5-phosphate | cytosol | 1.1.1.205 | HMPREF0982_RS08645 | -
GMPS2: GMP Synthase | ATP + L-glutamine + H2O + Xanthosine 5-phosphate -> AMP + L-glutamate + GMP + 2 H+ + Diphosphate | cytosol | 6.3.5.2 | HMPREF0982_RS05725 or HMPREF0982_RS02565 | -
GK1: Guanylate Kinase (GMP:ATP) | ATP + GMP <-> ADP + GDP | cytosol | 2.7.4.8 | HMPREF0982_RS03190 or HMPREF0982_RS08495 | -
GK2: guanylate kinase (GMPdATP) | dATP + GMP <-> dADP + GDP | cytosol | 2.7.4.8 | HMPREF0982_RS03190 or HMPREF0982_RS08495 | -
NDPK8: Nucleoside-Diphosphate Kinase (ATP:dADP) | ATP + dADP <-> ADP + dATP | cytosol | 2.7.4.6 | HMPREF0982_RS19665 | -
r0345: ATP:AMP Phosphotransferase Ec:2.7.4.11 | ATP + dAMP(2-) <-> ADP + dADP | cytosol | 2.7.4.11 | HMPREF0982_RS08025 | -
NTD9: 5-Nucleotidase (GMP) | GMP + H2O -> Guanosine + phosphate | cytosol | 3.1.3.5 | HMPREF0982_RS00410 | -
GNNUC: Guanosine ribohydrolase | Guanosine + H2O -> Guanine + D-ribose | cytosol | 3.2.2.1 | HMPREF0982_RS16490 | -
NTD10: 5-Nucleotidase (XMP) | H2O + Xanthosine 5-phosphate -> phosphate + xanthosine | cytosol | 3.1.3.5 | HMPREF0982_RS00410 | -
PUNP7: Purine-Nucleoside Phosphorylase (Xanthosine) | phosphate + xanthosine <-> alpha-D-Ribose 1-phosphate + Xanthine | cytosol | 2.4.2.-, 2.4.2.1 | HMPREF0982_RS16665 or HMPREF0982_RS19595 or HMPREF0982_RS17865 or HMPREF0982_RS05940 | -
PUNP1: Purine-Nucleoside Phosphorylase (Adenosine) | Adenosine + phosphate <-> Adenine + alpha-D-Ribose 1-phosphate | cytosol | 2.4.2.1 | HMPREF0982_RS05940 or HMPREF0982_RS19595 or HMPREF0982_RS17865 or HMPREF0982_RS16665 | -
ADD: adenine deaminase | Adenine + H2O + H+ -> Hypoxanthine + Ammonium | cytosol | 3.5.4.2 | HMPREF0982_RS10880 or HMPREF0982_RS16175 or HMPREF0982_RS07465 | -
HXAND: hypoxanthine dehydrogenase | H2O + Hypoxanthine + NAD+ -> H+ + NADH + Xanthine | cytosol | 1.17.1.4 | HMPREF0982_RS13275 or HMPREF0982_RS13280 | -
XTSNH: Xanthosine hydrolase | H2O + xanthosine -> D-ribose + Xanthine | cytosol | 3.2.2.8 | HMPREF0982_RS16490 | -
INSH: Inosine hydrolase | H2O + Inosine -> Hypoxanthine + D-ribose | cytosol | 3.2.2.8 | HMPREF0982_RS16490 | -
NDPK1: Nucleoside-Diphosphate Kinase (ATP:GDP) | ATP + GDP <-> ADP + GTP | cytosol | 2.7.4.6 | HMPREF0982_RS19665 | -
NDPK2: Nucleoside-Diphosphate Kinase (ATP:UDP) | ATP + UDP <-> ADP + UTP | cytosol | 2.7.4.6 | HMPREF0982_RS19665 | -
CTPS1: CTP Synthase (NH3) | ATP + Ammonium + UTP -> ADP + CTP + 2 H+ + phosphate | cytosol | 6.3.4.2 | HMPREF0982_RS00320 | -
CYTDK4: UTPcytidine 5-phosphotransferase | Cytidine + UTP -> CMP + H+ + UDP | cytosol | 2.7.1.48 | HMPREF0982_RS13540 or HMPREF0982_RS04005 | -
RNTR4: ribonucleoside-triphosphate reductase (UTP) | Reduced thioredoxin + UTP -> dUTP + H2O + Oxidized thioredoxin | cytosol | 1.17.4.2 | HMPREF0982_RS04470 or HMPREF0982_RS11280 or HMPREF0982_RS09935 | -
NDPK6: Nucleoside-Diphosphate Kinase (ATP:dUDP) | ATP + dUDP <-> ADP + dUTP | cytosol | 2.7.4.6 | HMPREF0982_RS19665 | -
NTD6: 5-Nucleotidase (dAMP) | dAMP(2-) + H2O -> 2-deoxyadenosine + phosphate | cytosol | 3.1.3.5, 3.1.3.89 | HMPREF0982_RS00410 | -
NTD7: 5-Nucleotidase (AMP) | AMP + H2O -> Adenosine + phosphate | cytosol | 3.1.3.5 | HMPREF0982_RS00410 | -
NTD8: 5-Nucleotidase (dGMP) | dGMP + H2O -> Deoxyguanosine + phosphate | cytosol | 3.1.3.5, 3.1.3.89 | HMPREF0982_RS00410 | -
RNDR1: Ribonucleoside-Diphosphate Reductase (ADP) | ADP + Reduced thioredoxin -> dADP + H2O + Oxidized thioredoxin | cytosol | 1.17.4.1 | HMPREF0982_RS18895 or (HMPREF0982_RS18890 and unknown genes or HMPREF0982_RS18900 | -
RNDR2: Ribonucleoside-Diphosphate Reductase (GDP) | GDP + Reduced thioredoxin -> dGDP + H2O + Oxidized thioredoxin | cytosol | 1.17.4.1 | HMPREF0982_RS18895 or (unknown gene and HMPREF0982_RS18890 and unknown gene) or HMPREF0982_RS18900 | -
RNDR4: Ribonucleoside-Diphosphate Reductase (UDP) | Reduced thioredoxin + UDP -> dUDP + H2O + Oxidized thioredoxin | cytosol | 1.17.4.1 | HMPREF0982_RS18895 or unknown genes and HMPREF0982_RS18890) or HMPREF0982_RS18900 | -
RNTR1: ribonucleoside-triphosphate reductase (ATP) | ATP + Reduced thioredoxin -> dATP + H2O + Oxidized thioredoxin | cytosol | 1.17.4.2 | HMPREF0982_RS11280 or HMPREF0982_RS09935 or HMPREF0982_RS04470 | -
RNTR2: ribonucleoside-triphosphate reductase (GTP) | GTP + Reduced thioredoxin -> dGTP + H2O + Oxidized thioredoxin | cytosol | 1.17.4.2 | HMPREF0982_RS11280 or HMPREF0982_RS09935 or HMPREF0982_RS04470 | -
TMDK1: Thymidine Kinase (ATP:Thymidine) | ATP + Thymidine -> ADP + dTMP + H+ | cytosol | 2.7.1.145, 2.7.1.21 | HMPREF0982_RS12780 | -
URIDK1: uridylate kinase (UMP) | ATP + UMP -> ADP + UDP | cytosol | 2.7.4.22 | - | -
CYTDK3: ITPcytidine 5-phosphotransferase | Cytidine + ITP(3-) -> CMP + H+ + IDP(3-) | cytosol | 2.7.4.14 | HMPREF0982_RS00230 or HMPREF0982_RS09345 | -
NDPK9: Nucleoside-Diphosphate Kinase (ATP:IDP) | ATP + IDP(3-) <-> ADP + ITP(3-) | cytosol | 2.7.4.6 | HMPREF0982_RS19665 | -

Genes: HMPREF0982_RS10880, HMPREF0982_RS16175, HMPREF0982_RS07465, HMPREF0982_RS08025, HMPREF0982_RS11185, HMPREF0982_RS14230, HMPREF0982_RS00335, HMPREF0982_RS00320, HMPREF0982_RS13540, HMPREF0982_RS04005, HMPREF0982_RS00230, HMPREF0982_RS09345, HMPREF0982_RS03190, HMPREF0982_RS08495, HMPREF0982_RS11245, HMPREF0982_RS12780, HMPREF0982_RS05940, HMPREF0982_RS19595, HMPREF0982_RS17865, HMPREF0982_RS16665, HMPREF0982_RS00655, HMPREF0982_RS05725, HMPREF0982_RS02565, HMPREF0982_RS16490, HMPREF0982_RS13275, HMPREF0982_RS13280, HMPREF0982_RS08645, HMPREF0982_RS19665, HMPREF0982_RS00410, HMPREF0982_RS10170, HMPREF0982_RS05530, HMPREF0982_RS18895, HMPREF0982_RS18890, HMPREF0982_RS18900, HMPREF0982_RS11280, HMPREF0982_RS09935, HMPREF0982_RS04470